fatty acid biosynthesis initiation I in Lachnospiraceae bacterium
Subsystem of Generated by homology with MetaCyc database (JunGeng/Microbiota-D3), a genome-scale metabolic model of Lachnospiraceae bacterium. It holds 3 reactions and 3 genes.

1. acetyl-CoA carboxyltransferase;acetyl-CoA carboxylase;acetyl-CoA carboxytransferase;acetyl/propionyl-coa carboxylase alpha chain;Biotin carboxylase;acetyl CoA carboxytransferase (RXN0-5055), EC 2.1.3.15
   acetyl-CoA + a [BCCP dimer]-N6-carboxybiotinyl-L-lysine -> malonyl-CoA + a [BCCP dimer]-N6-biotinyl-L-lysine  (system)
   Genes: WP_009252121.1

2. malonyl CoA-acyl carrier protein transacylase;[acyl-carrier-protein] S-malonyltransferase;[acp] S-malonyltransferase;malonyl-CoA:ACP transacylase;[acyl-carrier protein] S-malonyltransferase;malonyl CoA-acyl carrier protein transacylase, mitochondrial;malonyl-CoA:[acyl-carrier protein] S-malonyltransferase (MALONYL-COA-ACP-TRANSACYL-RXN), EC 2.3.1.86, 2.3.1.85, 2.3.1.39
   Acyl carrier protein + malonyl-CoA -> CoA + Malonyl-acyl-carrierprotein-  (system)
   Genes: WP_009254854.1

3. acetoacyl-[acp] synthase;beta-ketoacyl-ACP synthase;beta-ketoacyl-[acp] synthase;beta-ketoacyl-[acyl-carrier-protein] synthase (2.3.1.180-RXN), EC 2.3.1.180
   acetyl-CoA + Malonyl-acyl-carrierprotein- + H+ -> Acetoacetyl-ACP + CO2 + CoA  (system)
   Genes: WP_009254849.1

Genes: WP_009252121.1, WP_009254854.1, WP_009254849.1